sucrose degradation II (sucrose synthase) in an organism or community that the file does not name
Subsystem of 4_gapfilling_aucome (AuReMe/MeneVal), a genome-scale metabolic model of an organism or community that the file does not name. It holds 4 reactions and 8 genes.

1. ATP:D-fructose 6-phosphotransferase (FRUCTOKINASE-RXN)
   β-D-fructofuranose + ATP => H+ + β-D-fructofuranose 6-phosphate + ADP  (cytosol)
   Genes: (c0503) or (c4014 and c4021) or (c4014) or (c4021)

2. Glucose-6-phosphate isomerase (PGLUCISOM-RXN)
   D-glucopyranose 6-phosphate <=> β-D-fructofuranose 6-phosphate  (cytosol)
   Genes: c4991

3. UTP--glucose-1-phosphate uridylyltransferase (GLUC1PURIDYLTRANS-RXN)
   α-D-glucopyranose 1-phosphate + H+ + UTP <=> UDP-α-D-glucose + diphosphate  (cytosol)
   Genes: (c2567) or (c1700)

4. Phosphoglucomutase (PHOSPHOGLUCMUT-RXN)
   α-D-glucopyranose 1-phosphate <=> D-glucopyranose 6-phosphate  (cytosol)
   Genes: (c0775) or (c3932)